Organism: Bos taurus
Category: Metabolite Pathway / Metabolic
Propagated by homology from SMP0022558

Reactions among these elements:
1. Dihydroxyacetone phosphate + NADH => Glycerol 3-phosphate + NAD; catalyst: Glycerol-3-phosphate dehydrogenase [NAD(+)], cytoplasmic (GPD1)
2. Oleoyl-CoA + Glycerol 3-phosphate => Coenzyme A + LysoPA(18:1(9Z)/0:0); catalyst: Glycerol-3-phosphate acyltransferase (GNPAT), glycerol-3-phosphate acyltransferase
3. LysoPA(18:1(9Z)/0:0) + Docosahexaenoyl-CoA => Coenzyme A + PA(18:1(9Z)/22:6(4Z,7Z,10Z,13Z,16Z,19Z)); catalyst: 1-Acyl-sn-glycerol-3-phosphate acyltransferase (AGPAT1)
4. PA(18:1(9Z)/22:6(4Z,7Z,10Z,13Z,16Z,19Z)) + Water => DG(18:1(9Z)/22:6(4Z,7Z,10Z,13Z,16Z,19Z)/0:0) + Phosphate; catalyst: Phosphatidate phosphatase
5. DG(18:1(9Z)/22:6(4Z,7Z,10Z,13Z,16Z,19Z)/0:0) + Adrenoyl-CoA => TG(18:1(9Z)/22:6(4Z,7Z,10Z,13Z,16Z,19Z)/22:4(7Z,10Z,13Z,16Z)) + Coenzyme A; catalyst: Diacylglycerol O-acyltransferase

Proteins:
Glycerol-3-phosphate dehydrogenase [NAD(+)], cytoplasmic (GPD1, Q5EA88)

Metabolites:
Adrenoyl-CoA; Coenzyme A; DG(18:1(9Z)/22:6(4Z,7Z,10Z,13Z,16Z,19Z)/0:0); Dihydroxyacetone phosphate; Docosahexaenoyl-CoA; Glycerol 3-phosphate; Hydrogen Ion; LysoPA(18:1(9Z)/0:0); NAD; NADH; Oleoyl-CoA; PA(18:1(9Z)/22:6(4Z,7Z,10Z,13Z,16Z,19Z)); Phosphate; TG(18:1(9Z)/22:6(4Z,7Z,10Z,13Z,16Z,19Z)/22:4(7Z,10Z,13Z,16Z)); Water

Description:
A triglyceride (TG, triacylglycerol, TAG, or triacylglyceride) is an ester derived from glycerol and three fatty acids. Triglycerides are the main constituents of body fat in humans and other animals, as well as vegetable fat. They are also present in the blood to enable the bidirectional transference of adipose fat and blood glucose from the liver, and are a major component of human skin oils. (Wikipedia) De novo biosynthesis of triglycerides is also known as the phosphatidic acid pathway, and it is mainly associated with the liver and adipose tissue. All membrane-localized enzymes are coloured dark green in the image. First, dihydroxyacetone phosphate (or glycerone phosphate) from glycolysis is used by the cytosolic enzyme glycerol-3-phosphate dehydrogenase [NAD(+)] to synthesize sn-glycerol 3-phosphate. Second, the mitochondrial outer membrane enzyme glycerol-3-phosphate acyltransferase esterifies an acyl-group to the sn-1 position of sn-glycerol 3-phosphate to form 1-acyl-sn-glycerol 3-phosphate (lysophosphatidic acid or LPA). The next three steps are localized to the endoplasmic reticulum membrane. The enzyme 1-acyl-sn-glycerol-3-phosphate acyltransferase converts LPA into phosphatidic acid (1,2-diacyl-sn-glycerol 3-phosphate) by esterifying an acyl-group to the sn-2 position of the glycerol backbone. Next, magnesium-dependent phosphatidate phosphatase catalyzes the conversion of phosphatidic acid into diacylglycerol. Last, the enzyme diacylglycerol O-acyltransferase synthesizes triacylglycerol from diacylglycerol and a fatty acyl-CoA.

References:
PMID 16305752, PMID 16276094, PMID 11860120, PMID 19393038, PMID 11827942, PMID 12077321

Pathway: De Novo Triacylglycerol Biosynthesis TG(18:1(9Z)/22:6(4Z,7Z,10Z,13Z,16Z,19Z)/22:4(7Z,10Z,13Z,16Z)) (SMP0155247)